glycolysis III (from glucose) in an organism or community that the file does not name
Subsystem of BT (cumbof/muODE), a genome-scale metabolic model of an organism or community that the file does not name. It holds 77 reactions and 19 genes.

1. ATP:D-glucose 6-phosphotransferase (rxn00216_c0), EC 2.7.1.1, 2.7.1.2
   D-Glucose + ATP -> H+ + ADP + D-glucose-6-phosphate  (cytosol)
   Genes: CP092641_1_348

2. D-glucose-6-phosphate aldose-ketose-isomerase (rxn00558_c0), EC 5.3.1.9
   D-glucose-6-phosphate <-> D-fructose-6-phosphate  (cytosol)
   Genes: CP092641_1_1111 or CP092641_1_2006 or CP092641_1_4873

3. ATP:D-fructose-6-phosphate 1-phosphotransferase (rxn00545_c0), EC 2.7.1.11
   ATP + D-fructose-6-phosphate -> H+ + ADP + D-fructose-1,6-bisphosphate  (cytosol)
   Genes: CP092641_1_1239 or CP092641_1_3832 or CP092641_1_4811

4. D-fructose-1,6-bisphosphate D-glyceraldehyde-3-phosphate-lyase (glycerone-phosphate-forming) (rxn00786_c0), EC 4.1.2.13
   D-fructose-1,6-bisphosphate <-> Glycerone-phosphate + Glyceraldehyde3-phosphate  (cytosol)
   Genes: CP092641_1_3836 or CP092641_1_4397 or CP092641_1_4430

5. D-glyceraldehyde-3-phosphate aldose-ketose-isomerase (rxn00747_c0), EC 5.3.1.1
   Glyceraldehyde3-phosphate <-> Glycerone-phosphate  (cytosol)
   Genes: CP092641_1_1824

6. Sedoheptulose 1,7-bisphosphate D-glyceraldehyde-3-phosphate-lyase (rxn01334_c0), EC 4.1.2.13
   Sedoheptulose 1,7-bisphosphate <-> Glycerone-phosphate + D-Erythrose4-phosphate  (cytosol)
   Genes: CP092641_1_3836 or CP092641_1_4397 or CP092641_1_4430

7. D-Fructose 1-phosphate D-glyceraldehyde-3-phosphate-lyase (rxn01870_c0), EC 4.1.2.13
   D-fructose-1-phosphate <-> Glycerone-phosphate + D-Glyceraldehyde  (cytosol)
   Genes: CP092641_1_3836 or CP092641_1_4397 or CP092641_1_4430

8. beta-D-fructose-1,6-bisphosphate D-glyceraldehyde-3-phosphate-lyase (glycerone-phosphate-forming) (rxn15116_c0), EC 4.1.2.13
   1,6-di-O-phosphonato-beta-D-fructofuranose <-> Glycerone-phosphate + Glyceraldehyde3-phosphate  (cytosol)
   Genes: CP092641_1_3836 or CP092641_1_4397 or CP092641_1_4430

9. D-Glyceraldehyde-3-phosphate:NAD+ oxidoreductase(phosphorylating) (rxn00781_c0), EC 1.2.1.12
   Phosphate + NAD + Glyceraldehyde3-phosphate <-> H+ + NADH + 1,3-Bisphospho-D-glycerate  (cytosol)
   Genes: CP092641_1_2168

10. ATP:3-phospho-D-glycerate 1-phosphotransferase (rxn01100_c0), EC 2.7.2.3
   ATP + 3-Phosphoglycerate <-> ADP + 1,3-Bisphospho-D-glycerate  (cytosol)
   Genes: CP092641_1_4410

11. 3-phospho-D-glycerate 1,2-phosphomutase (rxn01216_c0), EC 5.4.2.11
   H+ + 1,3-Bisphospho-D-glycerate -> DPG  (cytosol)
   Genes: CP092641_1_3835 or CP092641_1_4398

12. 2,3-bisphospho-D-glycerate 2-phosphohydrolase (rxn01104_c0), EC 5.4.2.11
   H2O + DPG -> 2 H+ + Phosphate + 3-Phosphoglycerate  (cytosol)
   Genes: CP092641_1_3835 or CP092641_1_4398

13. 2-Phospho-D-glycerate 2,3-phosphomutase (rxn01106_c0), EC 5.4.2.12
   2-Phospho-D-glycerate <-> 3-Phosphoglycerate  (cytosol)
   Genes: CP092641_1_1303 or CP092641_1_261 or CP092641_1_3835 or CP092641_1_4398

14. CTP:D-fructose-6-phosphate 1-phosphotransferase (rxn00554_c0), EC 2.7.1.11
   CTP + D-fructose-6-phosphate -> H+ + CDP + D-fructose-1,6-bisphosphate  (cytosol)
   Genes: CP092641_1_1239 or CP092641_1_3832 or CP092641_1_4811

15. CTP:pyruvate 2-O-phosphotransferase (rxn00411_c0), EC 2.7.1.40
   H+ + Phosphoenolpyruvate + CDP -> Pyruvate + CTP  (cytosol)
   Genes: CP092641_1_704

16. CTP:Sedoheptulose 7-phosphate 1-phosphotransferase (rxn01346_c0), EC 2.7.1.11
   CTP + Sedoheptulose7-phosphate -> H+ + CDP + Sedoheptulose 1,7-bisphosphate  (cytosol)
   Genes: CP092641_1_1239 or CP092641_1_3832 or CP092641_1_4811

17. CTP:D-Tagatose 6-phosphate 1-phosphotransferase (rxn02315_c0), EC 2.7.1.11
   CTP + D-Tagatose 6-phosphate -> H+ + CDP + D-Tagatose 1,6-biphosphate  (cytosol)
   Genes: CP092641_1_1239 or CP092641_1_3832 or CP092641_1_4811

18. CTP:D-fructose-6-phosphate 1-phosphotransferase (rxn15063_c0), EC 2.7.1.11
   CTP + 6-O-phosphonato-beta-D-fructofuranose -> H+ + CDP + 1,6-di-O-phosphonato-beta-D-fructofuranose  (cytosol)
   Genes: CP092641_1_1239 or CP092641_1_3832 or CP092641_1_4811

19. UTP:D-fructose-6-phosphate 1-phosphotransferase (rxn00556_c0), EC 2.7.1.11
   UTP + D-fructose-6-phosphate -> H+ + UDP + D-fructose-1,6-bisphosphate  (cytosol)
   Genes: CP092641_1_1239 or CP092641_1_3832 or CP092641_1_4811

20. ITP:D-fructose-6-phosphate 1-phosphotransferase (rxn00557_c0), EC 2.7.1.11
   ITP + D-fructose-6-phosphate -> H+ + IDP + D-fructose-1,6-bisphosphate  (cytosol)
   Genes: CP092641_1_1239 or CP092641_1_3832 or CP092641_1_4811

21. ITP:pyruvate 2-O-phosphotransferase (rxn00517_c0), EC 2.7.1.40
   H+ + Phosphoenolpyruvate + IDP -> Pyruvate + ITP  (cytosol)
   Genes: CP092641_1_704

22. ITP:D-glucose 6-phosphotransferase (rxn00518_c0), EC 2.7.1.1, 2.7.1.2
   D-Glucose + ITP -> H+ + D-glucose-6-phosphate + IDP  (cytosol)
   Genes: CP092641_1_348

23. alpha-D-Glucose 6-phosphate ketol-isomerase (rxn01977_c0), EC 5.3.1.9
   D-glucose-6-phosphate <-> beta-D-Glucose 6-phosphate  (cytosol)
   Genes: CP092641_1_1111 or CP092641_1_2006 or CP092641_1_4873

24. beta-D-Glucose 6-phosphate ketol-isomerase (rxn02380_c0), EC 5.3.1.9
   beta-D-Glucose 6-phosphate <-> D-fructose-6-phosphate  (cytosol)
   Genes: CP092641_1_1111 or CP092641_1_2006 or CP092641_1_4873

25. ITP:D-fructose 6-phosphotransferase (rxn00635_c0), EC 2.7.1.1, 2.7.1.2
   D-Fructose + ITP -> H+ + IDP + D-fructose-6-phosphate  (cytosol)
   Genes: CP092641_1_348

26. ITP:D-mannose 6-phosphotransferase (rxn00976_c0), EC 2.7.1.1, 2.7.1.2
   ITP + D-Mannose -> H+ + IDP + D-mannose-6-phosphate  (cytosol)
   Genes: CP092641_1_348

27. ITP:Sedoheptulose 7-phosphate 1-phosphotransferase (rxn01348_c0), EC 2.7.1.11
   ITP + Sedoheptulose7-phosphate -> H+ + IDP + Sedoheptulose 1,7-bisphosphate  (cytosol)
   Genes: CP092641_1_1239 or CP092641_1_3832 or CP092641_1_4811

28. ITP:D-glucosamine 6-phosphotransferase (rxn01442_c0), EC 2.7.1.1, 2.7.1.2
   ITP + GLUM -> H+ + IDP + D-Glucosamine phosphate  (cytosol)
   Genes: CP092641_1_348

29. ITP:D-hexose 6-phosphotransferase (rxn02043_c0), EC 2.7.1.1, 2.7.1.2
   ITP + D-Hexose -> IDP + D-Hexose 6-phosphate  (cytosol)
   Genes: CP092641_1_348

30. ITP:D-hexose 6-phosphotransferase (rxn02059_c0), EC 2.7.1.1, 2.7.1.2
   ITP + Sorbitol -> H+ + IDP + Sorbitol 6-phosphate  (cytosol)
   Genes: CP092641_1_348

31. ITP:D-Tagatose 6-phosphate 1-phosphotransferase (rxn02317_c0), EC 2.7.1.11
   ITP + D-Tagatose 6-phosphate -> H+ + IDP + D-Tagatose 1,6-biphosphate  (cytosol)
   Genes: CP092641_1_1239 or CP092641_1_3832 or CP092641_1_4811

32. ITP:D-glucose 6-phosphotransferase (rxn15058_c0), EC 2.7.1.1, 2.7.1.2
   ITP + ALPHA-D-GLUCOSE -> H+ + IDP + 6-O-phosphonato-alpha-D-glucopyranose  (cytosol)
   Genes: CP092641_1_348

33. alpha-D-Glucose 6-phosphate ketol-isomerase (rxn15364_c0), EC 5.3.1.9
   6-O-phosphonato-alpha-D-glucopyranose <-> 6-O-phosphonato-beta-D-fructofuranose  (cytosol)
   Genes: CP092641_1_1111 or CP092641_1_2006 or CP092641_1_4873

34. UTP:D-fructose-6-phosphate 1-phosphotransferase (rxn15065_c0), EC 2.7.1.11
   UTP + 6-O-phosphonato-beta-D-fructofuranose -> H+ + UDP + 1,6-di-O-phosphonato-beta-D-fructofuranose  (cytosol)
   Genes: CP092641_1_1239 or CP092641_1_3832 or CP092641_1_4811

35. ITP:D-fructose-6-phosphate 1-phosphotransferase (rxn15066_c0), EC 2.7.1.11
   ITP + 6-O-phosphonato-beta-D-fructofuranose -> H+ + IDP + 1,6-di-O-phosphonato-beta-D-fructofuranose  (cytosol)
   Genes: CP092641_1_1239 or CP092641_1_3832 or CP092641_1_4811

36. ATP:D-fructose-6-phosphate 1-phosphotransferase (rxn15493_c0), EC 2.7.1.11
   ATP + 6-O-phosphonato-beta-D-fructofuranose -> H+ + ADP + 1,6-di-O-phosphonato-beta-D-fructofuranose  (cytosol)
   Genes: CP092641_1_1239 or CP092641_1_3832 or CP092641_1_4811

37. ITP:D-glucose 6-phosphotransferase (rxn15059_c0), EC 2.7.1.1, 2.7.1.2
   beta-D-Glucose + ITP -> H+ + IDP + beta-D-Glucose 6-phosphate  (cytosol)
   Genes: CP092641_1_348

38. ITP:D-fructose 6-phosphotransferase (rxn15084_c0), EC 2.7.1.1, 2.7.1.2
   D-Fructose + ITP -> H+ + IDP + 6-O-phosphonato-beta-D-fructofuranose  (cytosol)
   Genes: CP092641_1_348

39. ITP:D-mannose 6-phosphotransferase (rxn15175_c0), EC 2.7.1.1, 2.7.1.2
   ITP + ALPHA-D-MANNOSE -> H+ + IDP + D-mannose-6-phosphate  (cytosol)
   Genes: CP092641_1_348

40. ITP:D-mannose 6-phosphotransferase (rxn15176_c0), EC 2.7.1.1, 2.7.1.2
   ITP + beta-D-Mannose -> H+ + IDP + D-mannose-6-phosphate  (cytosol)
   Genes: CP092641_1_348

41. ITP:D-glucosamine 6-phosphotransferase (rxn15287_c0), EC 2.7.1.1, 2.7.1.2
   ITP + beta-D-Glucosamine -> H+ + IDP + D-Glucosamine phosphate  (cytosol)
   Genes: CP092641_1_348

42. 2-phospho-D-glycerate hydro-lyase (phosphoenolpyruvate-forming) (rxn00459_c0), EC 4.2.1.11
   2-Phospho-D-glycerate <-> H2O + Phosphoenolpyruvate  (cytosol)
   Genes: CP092641_1_2480

43. ATP:pyruvate 2-O-phosphotransferase (rxn00148_c0), EC 2.7.1.40
   H+ + ADP + Phosphoenolpyruvate -> Pyruvate + ATP  (cytosol)
   Genes: CP092641_1_704

44. GTP:pyruvate 2-O-phosphotransferase (rxn00304_c0), EC 2.7.1.40
   H+ + Phosphoenolpyruvate + GDP -> Pyruvate + GTP  (cytosol)
   Genes: CP092641_1_704

45. UTP:pyruvate 2-O-phosphotransferase (rxn00460_c0), EC 2.7.1.40
   H+ + UDP + Phosphoenolpyruvate -> Pyruvate + UTP  (cytosol)
   Genes: CP092641_1_704

46. UTP:Sedoheptulose 7-phosphate 1-phosphotransferase (rxn01347_c0), EC 2.7.1.11
   UTP + Sedoheptulose7-phosphate -> H+ + UDP + Sedoheptulose 1,7-bisphosphate  (cytosol)
   Genes: CP092641_1_1239 or CP092641_1_3832 or CP092641_1_4811

47. UTP:D-Tagatose 6-phosphate 1-phosphotransferase (rxn02316_c0), EC 2.7.1.11
   UTP + D-Tagatose 6-phosphate -> H+ + UDP + D-Tagatose 1,6-biphosphate  (cytosol)
   Genes: CP092641_1_1239 or CP092641_1_3832 or CP092641_1_4811

48. dATP:pyruvate 2-O-phosphotransferase (rxn00840_c0), EC 2.7.1.40
   H+ + Phosphoenolpyruvate + dADP -> Pyruvate + dATP  (cytosol)
   Genes: CP092641_1_704

49. dATP:D-glucose 6-phosphotransferase (rxn00841_c0), EC 2.7.1.1, 2.7.1.2
   D-Glucose + dATP -> H+ + D-glucose-6-phosphate + dADP  (cytosol)
   Genes: CP092641_1_348

50. dATP:D-fructose 6-phosphotransferase (rxn00842_c0), EC 2.7.1.1, 2.7.1.2
   D-Fructose + dATP -> H+ + D-fructose-6-phosphate + dADP  (cytosol)
   Genes: CP092641_1_348

51. dATP:D-mannose 6-phosphotransferase (rxn00978_c0), EC 2.7.1.1, 2.7.1.2
   dATP + D-Mannose -> H+ + dADP + D-mannose-6-phosphate  (cytosol)
   Genes: CP092641_1_348

52. dATP:D-glucosamine 6-phosphotransferase (rxn01443_c0), EC 2.7.1.1, 2.7.1.2
   dATP + GLUM -> H+ + D-Glucosamine phosphate + dADP  (cytosol)
   Genes: CP092641_1_348

53. dATP:D-hexose 6-phosphotransferase (rxn02044_c0), EC 2.7.1.1, 2.7.1.2
   dATP + D-Hexose -> dADP + D-Hexose 6-phosphate  (cytosol)
   Genes: CP092641_1_348

54. dATP:D-hexose 6-phosphotransferase (rxn02060_c0), EC 2.7.1.1, 2.7.1.2
   dATP + Sorbitol -> H+ + dADP + Sorbitol 6-phosphate  (cytosol)
   Genes: CP092641_1_348

55. dATP:D-glucose 6-phosphotransferase (rxn15148_c0), EC 2.7.1.1, 2.7.1.2
   dATP + ALPHA-D-GLUCOSE -> H+ + dADP + 6-O-phosphonato-alpha-D-glucopyranose  (cytosol)
   Genes: CP092641_1_348

56. dATP:D-glucose 6-phosphotransferase (rxn15149_c0), EC 2.7.1.1, 2.7.1.2
   beta-D-Glucose + dATP -> H+ + dADP + beta-D-Glucose 6-phosphate  (cytosol)
   Genes: CP092641_1_348

57. dATP:D-fructose 6-phosphotransferase (rxn15150_c0), EC 2.7.1.1, 2.7.1.2
   D-Fructose + dATP -> H+ + dADP + 6-O-phosphonato-beta-D-fructofuranose  (cytosol)
   Genes: CP092641_1_348

58. dATP:D-mannose 6-phosphotransferase (rxn15180_c0), EC 2.7.1.1, 2.7.1.2
   dATP + ALPHA-D-MANNOSE -> H+ + dADP + D-mannose-6-phosphate  (cytosol)
   Genes: CP092641_1_348

59. dATP:D-mannose 6-phosphotransferase (rxn15181_c0), EC 2.7.1.1, 2.7.1.2
   dATP + beta-D-Mannose -> H+ + dADP + D-mannose-6-phosphate  (cytosol)
   Genes: CP092641_1_348

60. dATP:D-glucosamine 6-phosphotransferase (rxn15288_c0), EC 2.7.1.1, 2.7.1.2
   dATP + beta-D-Glucosamine -> H+ + D-Glucosamine phosphate + dADP  (cytosol)
   Genes: CP092641_1_348

61. dGTP:pyruvate 2-O-phosphotransferase (rxn01354_c0), EC 2.7.1.40
   H+ + Phosphoenolpyruvate + dGDP -> Pyruvate + dGTP  (cytosol)
   Genes: CP092641_1_704

62. NTP:pyruvate O2-phosphotransferase (rxn01667_c0), EC 2.7.1.40
   H+ + Phosphoenolpyruvate + NDP -> Pyruvate + NTP  (cytosol)
   Genes: CP092641_1_704

63. ATP:D-fructose 6-phosphotransferase (rxn00547_c0), EC 2.7.1.1, 2.7.1.2
   ATP + D-Fructose -> H+ + ADP + D-fructose-6-phosphate  (cytosol)
   Genes: CP092641_1_348

64. ATP:D-mannose 6-phosphotransferase (rxn00975_c0), EC 2.7.1.1, 2.7.1.2
   ATP + D-Mannose -> H+ + ADP + D-mannose-6-phosphate  (cytosol)
   Genes: CP092641_1_348

65. ATP:beta-D-glucose 6-phosphotransferase (rxn01169_c0), EC 2.7.1.1, 2.7.1.2
   beta-D-Glucose + ATP -> H+ + ADP + beta-D-Glucose 6-phosphate  (cytosol)
   Genes: CP092641_1_348

66. ATP:Sedoheptulose 7-phosphate 1-phosphotransferase (rxn01343_c0), EC 2.7.1.11
   ATP + Sedoheptulose7-phosphate -> H+ + ADP + Sedoheptulose 1,7-bisphosphate  (cytosol)
   Genes: CP092641_1_1239 or CP092641_1_3832 or CP092641_1_4811

67. ATP:D-glucosamine 6-phosphotransferase (rxn01439_c0), EC 2.7.1.1, 2.7.1.2
   ATP + GLUM -> H+ + ADP + D-Glucosamine phosphate  (cytosol)
   Genes: CP092641_1_348

68. ATP:D-hexose 6-phosphotransferase (rxn02042_c0), EC 2.7.1.1, 2.7.1.2
   ATP + D-Hexose -> ADP + D-Hexose 6-phosphate  (cytosol)
   Genes: CP092641_1_348

69. ATP:D-hexose 6-phosphotransferase (rxn02057_c0), EC 2.7.1.1, 2.7.1.2
   ATP + Sorbitol -> H+ + ADP + Sorbitol 6-phosphate  (cytosol)
   Genes: CP092641_1_348

70. ATP:D-tagatose-6-phosphate 1-phosphotransferase (rxn02314_c0), EC 2.7.1.11
   ATP + D-Tagatose 6-phosphate -> H+ + ADP + D-Tagatose 1,6-biphosphate  (cytosol)
   Genes: CP092641_1_1239 or CP092641_1_3832 or CP092641_1_4811

71. 3-Phospho-D-erythronate hydro-lyase (rxn02936_c0), EC 4.2.1.11
   3-Phospho-D-erythronate <-> H2O + Phosphoenol-4-deoxy-3-tetrulosonate  (cytosol)
   Genes: CP092641_1_2480

72. ATP:D-fructose 6-phosphotransferase (rxn15081_c0), EC 2.7.1.1, 2.7.1.2
   ATP + D-Fructose -> H+ + ADP + 6-O-phosphonato-beta-D-fructofuranose  (cytosol)
   Genes: CP092641_1_348

73. ATP:D-mannose 6-phosphotransferase (rxn15173_c0), EC 2.7.1.1, 2.7.1.2
   ATP + ALPHA-D-MANNOSE -> H+ + ADP + D-mannose-6-phosphate  (cytosol)
   Genes: CP092641_1_348

74. ATP:D-mannose 6-phosphotransferase (rxn15174_c0), EC 2.7.1.1, 2.7.1.2
   ATP + beta-D-Mannose -> H+ + ADP + D-mannose-6-phosphate  (cytosol)
   Genes: CP092641_1_348

75. ATP:alpha-D-glucose 6-phosphotransferase (rxn15249_c0), EC 2.7.1.1, 2.7.1.2
   ATP + ALPHA-D-GLUCOSE -> H+ + ADP + 6-O-phosphonato-alpha-D-glucopyranose  (cytosol)
   Genes: CP092641_1_348

76. ATP:D-glucosamine 6-phosphotransferase (rxn15284_c0), EC 2.7.1.1, 2.7.1.2
   ATP + beta-D-Glucosamine -> H+ + ADP + D-Glucosamine phosphate  (cytosol)
   Genes: CP092641_1_348

77. ATP:D-fructose 6-phosphotransferase (rxn15435_c0), EC 2.7.1.1, 2.7.1.2
   ATP + FRUCTOSE -> H+ + ADP + 6-O-phosphonato-beta-D-fructofuranose  (cytosol)
   Genes: CP092641_1_348

Genes: CP092641_1_704, CP092641_1_348, CP092641_1_2480, CP092641_1_1239, CP092641_1_3832, CP092641_1_4811, CP092641_1_1111, CP092641_1_2006, CP092641_1_4873, CP092641_1_1824, CP092641_1_2168, CP092641_1_3836, CP092641_1_4397, CP092641_1_4430, CP092641_1_4410, CP092641_1_3835, CP092641_1_4398, CP092641_1_1303, CP092641_1_261